One subsystem of BH (cumbof/muODE), a genome-scale metabolic model of an organism or community that the file does not name: 10 reactions and 2 genes.

1. GTP 7,8-8,9-dihydrolase, EC 3.5.4.16
   H2O + GTP → 2 H+ + Formate + 7,8-Dihydroneopterin 3'-triphosphate  (cytosol)
   Genes: CP136423_1_2358

2. formamidopyrimidine nucleoside triphosphate amidohydrolase, EC 3.5.4.16
   H2O + Formamidopyrimidine nucleoside triphosphate ⇌ H+ + Formate + 2,5-Diaminopyrimidine nucleoside triphosphate  (cytosol)
   Genes: CP136423_1_2358

3. 2,5-Diaminopyrimidine nucleoside triphosphate mutase, EC 3.5.4.16
   2,5-Diaminopyrimidine nucleoside triphosphate ⇌ 2,5-Diamino-6-(5'-triphosphoryl-3',4'-trihydroxy-2'-oxopentyl)- amino-4-oxopyrimidine  (cytosol)
   Genes: CP136423_1_2358

4. 2-Amino-4-hydroxy-6-(erythro-1,2,3-trihydroxypropyl) dihydropteridine triphosphate hydrolase, EC 3.5.4.16
   2,5-Diamino-6-(5'-triphosphoryl-3',4'-trihydroxy-2'-oxopentyl)- amino-4-oxopyrimidine → H2O + 7,8-Dihydroneopterin 3'-triphosphate  (cytosol)
   Genes: CP136423_1_2358

5. Dihydroneopterin triphosphate pyrophosphatase, EC 3.6.1.67
   H2O + 7,8-Dihydroneopterin 3'-triphosphate → PPi + H+ + Dihydroneopterin phosphate  (cytosol)

6. Dihydroneopterin monophosphate dephosphorylase, EC 3.6.1.-
   Phosphate + Dihydroneopterin ⇌ H2O + Dihydroneopterin phosphate  (cytosol)

7. GTP 8,9-hydrolase, EC 3.5.4.16
   H2O + GTP → H+ + Formamidopyrimidine nucleoside triphosphate  (cytosol)
   Genes: CP136423_1_2358

8. 2-amino-4-hydroxy-6-(D-erythro-1,2,3-trihydroxypropyl)-7,8-dihydropteridine glycolaldehyde-lyase, EC 4.1.2.25
   Dihydroneopterin → Glycolaldehyde + 6-hydroxymethyl dihydropterin  (cytosol)
   Genes: CP136423_1_2355

9. ATP:2-amino-4-hydroxy-6-hydroxymethyl-7,8-dihydropteridine 6'-pyrophosphotransferase, EC 2.7.6.3
   ATP + 6-hydroxymethyl dihydropterin → H+ + AMP + 2-Amino-4-hydroxy-6-hydroxymethyl-7-8-dihydropteridinediphosphate  (cytosol)
   Genes: CP136423_1_2355

10. 2-amino-4-hydroxy-6-hydroxymethyldihydropteridine diphosphokinase, EC 2.7.6.3
   ATP + 2-amino-6-[1-hydroxyethyl]-7-methyl-7,8-dihydropterin → 2 H+ + AMP + [1-(2-amino-7-methyl-4-oxo-7,8-dihydro-3H-pteridin-6-yl)]ethyl diphosphate  (cytosol)
   Genes: CP136423_1_2355

Genes: CP136423_1_2358, CP136423_1_2355

Subsystem: 6-hydroxymethyl-dihydropterin diphosphate biosynthesis I